Cardiolipin Biosynthesis CL(a-13:0/i-16:0/a-21:0/i-12:0) (SMP0046622, PW047528)

Organism: Homo sapiens
Category: Disease

Summary
Cardiolipin (CL) is an important component of the inner mitochondrial membrane where it constitutes about 20% of the total lipid composition. It is essential for the optimal function of numerous enzymes that are involved in mitochondrial energy metabolism. (Wikipedia) Cardiolipin biosynthesis occurs mainly in the mitochondria, but there also exists an alternative synthesis route for CDP-diacylglycerol that takes place in the endoplasmic reticulum. This second route may supplement this pathway. All membrane-localized enzymes are coloured dark green in the image. First, dihydroxyacetone phosphate (or glycerone phosphate) from glycolysis is used by the cytosolic enzyme glycerol-3-phosphate dehydrogenase [NAD(+)] to synthesize sn-glycerol 3-phosphate. Second, the mitochondrial outer membrane enzyme glycerol-3-phosphate acyltransferase esterifies an acyl-group to the sn-1 position of sn-glycerol 3-phosphate to form 1-acyl-sn-glycerol 3-phosphate (lysophosphatidic acid or LPA). Third, the enzyme 1-acyl-sn-glycerol-3-phosphate acyltransferase converts LPA into phosphatidic acid (PA or 1,2-diacyl-sn-glycerol 3-phosphate) by esterifying an acyl-group to the sn-2 position of the glycerol backbone. PA is then transferred to the inner mitochondrial membrane to continue cardiolipin synthesis. Fourth, magnesium-dependent phosphatidate cytidylyltransferase catalyzes the conversion of PA into CDP-diacylglycerol. Fifth, CDP-diacylglycerol--glycerol-3-phosphate 3-phosphatidyltransferase synthesizes phosphatidylglycerophosphate (PGP). Sixth, phosphatidylglycerophosphatase and protein-tyrosine phosphatase dephosphorylates PGP to form phosphatidylglycerol (PG). Last, cardiolipin synthase catalyzes the synthesis of cardiolipin by transferring a phosphatidyl group from a second CDP-diacylglycerol to PG. It requires a divalent metal cation cofactor. Newly synthesized cardiolipins undergo remodeling, a process carried out by the enzyme tafazzin. A mutated tafazzin gene disrupts this post-synthetic remodeling and causes Barth syndrome (BTHS), an X-linked human disease (PMID: 16973164). BTHS patients seem to lack acyl specificity and consequently, many potential cardiolipin species can exist (PMID: 16226238).

Reactions
1. NADH + Dihydroxyacetone phosphate + Hydrogen Ion => NAD + Glycerol 3-phosphate; enzyme: Glycerol-3-phosphate dehydrogenase [NAD(+)], cytoplasmic (GPD1)
2. Anteisotridecanoyl-CoA + Glycerol 3-phosphate => Coenzyme A + LPA(a-13:0/0:0); enzyme: Glycerol-3-phosphate acyltransferase 1, mitochondrial (GPAM)
3. Isohexadecanoyl-CoA + LPA(a-13:0/0:0) => Coenzyme A + PA(a-13:0/i-16:0); enzyme: 1-acyl-sn-glycerol-3-phosphate acyltransferase epsilon (AGPAT5)
4. Cytidine triphosphate + PA(a-13:0/i-16:0) => CDP-DG(a-13:0/i-16:0) + Pyrophosphate; enzyme: Phosphatidate cytidylyltransferase 2 (CDS2); EC 2.7.7.41
5. CDP-DG(a-13:0/i-16:0) + Glycerol 3-phosphate => Cytidine monophosphate + PGP(a-13:0/i-16:0); enzyme: CDP-diacylglycerol--glycerol-3-phosphate 3-phosphatidyltransferase, mitochondrial (PGS1); EC 2.7.8.5
6. Water + PGP(a-13:0/i-16:0) => Phosphate + PG(a-13:0/i-16:0); enzyme: Phosphatidylglycerophosphatase and protein-tyrosine phosphatase 1 (PTPMT1)
7. CDP-DG(a-21:0/i-12:0) + PG(a-13:0/i-16:0) => Cytidine monophosphate + CL(a-13:0/i-16:0/a-21:0/i-12:0); enzyme: Cardiolipin synthase (CRLS1)

Linked pathways
Glycolysis via Dihydroxyacetone phosphate

Proteins
Phosphatidate cytidylyltransferase 2 (CDS2, O95674); Cardiolipin synthase (CRLS1, Q9UJA2); CDP-diacylglycerol--glycerol-3-phosphate 3-phosphatidyltransferase, mitochondrial (PGS1, Q32NB8); Glycerol-3-phosphate acyltransferase 1, mitochondrial (GPAM, Q9HCL2); Glycerol-3-phosphate dehydrogenase [NAD(+)], cytoplasmic (GPD1, P21695); Phosphatidylglycerophosphatase and protein-tyrosine phosphatase 1 (PTPMT1, Q8WUK0); 1-acyl-sn-glycerol-3-phosphate acyltransferase epsilon (AGPAT5, Q9NUQ2)

Metabolites
Anteisotridecanoyl-CoA; CDP-DG(a-13:0/i-16:0); CDP-DG(a-21:0/i-12:0); CL(a-13:0/i-16:0/a-21:0/i-12:0); Coenzyme A; Cytidine monophosphate; Cytidine triphosphate; Dihydroxyacetone phosphate; Glycerol 3-phosphate; Hydrogen Ion; Isohexadecanoyl-CoA; LPA(a-13:0/0:0); NAD; NADH; PA(a-13:0/i-16:0); PG(a-13:0/i-16:0); PGP(a-13:0/i-16:0); Phosphate; Pyrophosphate; Water

References
PMID 16678169, PMID 21173190, PMID 22409430, PMID 18238778, PMID 16460752, PMID 24549054, PMID 7772607, PMID 14702039, PMID 17974005